D-Alanine metabolism in Bifidobacterium breve (strain NCIMB 8807 / UCC2003)
Subsystem of Path2Models BMID000000142607, a genome-scale metabolic model of Bifidobacterium breve (strain NCIMB 8807 / UCC2003). It holds 2 reactions and 2 genes.
The model assigns no subsystems; reactions are grouped by the KEGG pathway of their KEGG reaction, so a group may be only a fragment of its pathway. Arrows are two-way because the pipeline did not curate directions.

1. D-alanine:D-alanine ligase (ADP-forming) (MNXR614_i), EC 6.3.2.4
   H(+) + D-alanyl-D-alanine + ADP + phosphate <=> 2 D-alanine zwitterion + ATP  (intracellular)
   Genes: Bbr_0341

2. alanine racemase (MNXR626_i), EC 5.1.1.1
   D-alanine zwitterion <=> L-alanine zwitterion  (intracellular)
   Genes: Bbr_0544